GCA_000018045.1 (dienerlab/2026_strain_course): reductive acetyl coenzyme A pathway I (homoacetogenic bacteria)
Organism: an organism or community that the file does not name
3 reactions and 1 gene.

- ATP + Formate + Tetrahydrofolate → Phosphate + ADP + 10-Formyltetrahydrofolate in the cytosol. Formate:tetrahydrofolate ligase (ADP-forming) (EC 6.3.4.3), no gene assigned.
- H2O + 5-10-Methenyltetrahydrofolate ⇌ H+ + 10-Formyltetrahydrofolate in the cytosol. 5,10-Methenyltetrahydrofolate 5-hydrolase(decyclizing) (EC 3.5.4.9), encoded by CP000822_1_2175.
- NADP + 5-10-Methylenetetrahydrofolate ⇌ NADPH + 5-10-Methenyltetrahydrofolate in the cytosol. 5,10-methylenetetrahydrofolate:NADP+ oxidoreductase (EC 1.5.1.5), encoded by CP000822_1_2175.